ST32133_grampos_2022gapclosed (jeremymchacon/comets_protocols): Histidine metabolism
Organism: an organism or community that the file does not name
16 reactions and 22 genes.
The model file names no subsystems; reactions are grouped by the subsystem or pathway that their identifiers have in BiGG, VMH, KEGG or MetaCyc, so a group may be only a fragment of its pathway.

1. Allantoate amidinohydrolase  reversible, EC 3.5.3.4
   Allantoate + H2O <-> (-)-Ureidoglycolate + Urea  (cytosol)
   Genes: G_ST2676252961 or ST2676254815

2. Phosphoribosylpyrophosphate synthetase, EC 2.7.6.1
   ATP + Alpha-D-Ribose 5-phosphate <-> AMP + H+ + 5-Phospho-alpha-D-ribose 1-diphosphate  (cytosol)
   Genes: G_ST2676248085 or ST2676252876

3. ATP phosphoribosyltransferase, EC 2.4.2.17
   ATP + 5-Phospho-alpha-D-ribose 1-diphosphate -> Diphosphate + 1-(5-Phosphoribosyl)-ATP  (cytosol)
   Genes: ST2676248965

4. Phosphoribosyl-ATP pyrophosphatase, EC 3.6.1.31
   H2O + 1-(5-Phosphoribosyl)-ATP -> H+ + Diphosphate + 1-(5-Phosphoribosyl)-AMP  (cytosol)
   Genes: ST2676248966

5. Phosphoribosyl-AMP cyclohydrolase, EC 3.5.4.19
   H2O + 1-(5-Phosphoribosyl)-AMP -> 1-(5-Phosphoribosyl)-5-[(5-phosphoribosylamino)methylideneamino]imidazole-4-carboxamide  (cytosol)
   Genes: ST2676249821

6. 1-(5-phosphoribosyl)-5-[(5-phosphoribosylamino)methylideneamino)imidazole-4-carboxamide isomerase, EC 5.3.1.16
   1-(5-Phosphoribosyl)-5-[(5-phosphoribosylamino)methylideneamino]imidazole-4-carboxamide <-> 5-[(5-phospho-1-deoxyribulos-1-ylamino)methylideneamino]-1-(5-phosphoribosyl)imidazole-4-carboxamide  (cytosol)
   Genes: ST2676249827

7. Imidazole-glycerol-3-phosphate synthase, EC 4.1.3.-
   L-Glutamine + 5-[(5-phospho-1-deoxyribulos-1-ylamino)methylideneamino]-1-(5-phosphoribosyl)imidazole-4-carboxamide -> 5-Amino-1-(5-Phospho-D-ribosyl)imidazole-4-carboxamide + D-erythro-1-(Imidazol-4-yl)glycerol 3-phosphate + L-Glutamate + H+  (cytosol)
   Genes: ST2676249825

8. Imidazoleglycerol-phosphate dehydratase, EC 4.2.1.19
   D-erythro-1-(Imidazol-4-yl)glycerol 3-phosphate -> H2O + 3-(Imidazol-4-yl)-2-oxopropyl phosphate  (cytosol)
   Genes: ST2676249830

9. Histidinol-phosphate transaminase, EC 2.6.1.9
   L-Glutamate + 3-(Imidazol-4-yl)-2-oxopropyl phosphate -> 2-Oxoglutarate + L-Histidinol phosphate  (cytosol)
   Genes: G_ST2676249546 or ST2676249831 or ST2676252066

10. Histidinol-phosphatase, EC 3.1.3.15
   H2O + L-Histidinol phosphate -> L-Histidinol + Phosphate  (cytosol)
   Genes: ST2676254875

11. Histidinol dehydrogenase, EC 1.1.1.23
   H2O + L-Histidinol + 2 Nicotinamide adenine dinucleotide -> 3 H+ + L-Histidine + 2 Nicotinamide adenine dinucleotide - reduced  (cytosol)
   Genes: G_ST2676249832 or ST2676255755

12. Histidase r, EC 4.3.1.3
   L-Histidine -> Ammonium + Urocanate  (cytosol)
   Genes: G_ST2676250781 or ST2676252949 or ST2676253216

13. Urocanase, EC 4.2.1.49
   H2O + Urocanate -> 4-Imidazolone-5-propanoate  (cytosol)
   Genes: ST2676252960

14. Imidazolonepropionase, EC 3.5.2.7
   H2O + 4-Imidazolone-5-propanoate -> H+ + N-Formimidoyl-L-glutamate  (cytosol)
   Genes: ST2676252963

15. FORGLUIH, EC 3.5.3.13
   2 H+ + H2O + N-Formimidoyl-L-glutamate -> Ammonia + N-Formyl-L-glutamate  (cytosol)
   Genes: ST2676252962

16. N-Formyl-L-glutamate amidohydrolase, EC 3.5.1.68
   H2O + N-Formyl-L-glutamate -> Formate + L-Glutamate + 2 H+  (cytosol)